One subsystem of 1196159.3 (emmamglass/PATHGENN), a genome-scale metabolic model of Listeria monocytogenes serotype 4b str. 81-0558: 3 reactions and 1 gene.
The model file names no subsystems; reactions are grouped by the subsystem or pathway that their identifiers have in BiGG, VMH, KEGG or MetaCyc, so a group may be only a fragment of its pathway.

- NADPH + O2 + H+ + Limonene -> (-)-trans-Carveol + H2O + NADP in the cytosol. (-)-Limonene,NADPH:oxygen oxidoreductase (6-hydroxylating) (EC 1.14.13.48), encoded by ag:AAC25032.
- NADP + (-)-trans-Carveol <-> Carvol + NADPH + H+ in the cytosol. Carveol Dehydrogenase (EC 1.1.1.243), encoded by ag:AAC25032.
- NADPH + O2 + H+ + Limonene -> Perillyl alcohol + H2O + NADP in the cytosol. (-)-Limonene,NADPH:oxygen oxidoreductase (7-hydroxylating) (EC 1.14.13.49), encoded by ag:AAC25032.

Subsystem: Monoterpenoid biosynthesis